Vitamin B12 and protoheme metabolism in an organism or community that the file does not name
Subsystem of SRR9220433.asm1 (Gibbons-Lab/2021_microbiome_course_data), a genome-scale metabolic model of an organism or community that the file does not name. It holds 3 reactions and 2 genes.
The model file names no subsystems; reactions are grouped by the subsystem or pathway that their identifiers have in BiGG, VMH, KEGG or MetaCyc, so a group may be only a fragment of its pathway.

1. GDOCBIK
   Adenosyl cobinamide + GTP <-> Adenosyl cobinamide phosphate + GDP + H+  (cytosol)
   Genes: k141_34_236

2. SAMU3
   S-Adenosyl-L-methionine + 7 H+ + Uroporphyrinogen III -> S-Adenosyl-L-homocysteine + Precorrin-1  (cytosol)
   Genes: k141_27_165

3. ALMPC
   S-Adenosyl-L-methionine + Precorrin-1 -> S-Adenosyl-L-homocysteine + Dihydrosirohydrochlorin + 8 H+  (cytosol)
   Genes: k141_27_165

Genes: k141_27_165, k141_34_236